A KEGG organism pathway
Organism: Clostridium beijerinckii NCIMB 14988 (Prokaryotes > Bacteria > Clostridia > Clostridium)
Derived from the reference map by orthology, which does not show that the pathway is active here.

Reactions:
* 4-Aminobutanoate <=> Succinate semialdehyde. 4-Aminobutanoate + 2-Oxoglutarate <=> Succinate semialdehyde + L-Glutamate (R01648, EC 2.6.1.19). Catalysed by 4-aminobutyrate aminotransferase / (S)-3-amino-2-methylpropionate transaminase / 5-aminovalerate transaminase: LF65_04871.
* L-Glutamate <=> Ammonia + 2-Oxoglutarate. L-Glutamate + NADP+ + H2O <=> 2-Oxoglutarate + Ammonia + NADPH + H+ (R00248, EC 1.4.1.13). Catalysed by glutamate synthase (NADPH) large chain: LF65_04713; glutamate synthase (NADPH) small chain: LF65_01990, LF65_02468, LF65_05995, LF65_00737, LF65_03592, LF65_04712.
* L-Glutamine + 2-Oxoglutarate => L-Glutamate. 2 L-Glutamate + NADP+ <=> L-Glutamine + 2-Oxoglutarate + NADPH + H+ (R00114, EC 1.4.1.13). Catalysed by glutamate synthase (NADPH) large chain: LF65_04713; glutamate synthase (NADPH) small chain: LF65_01990, LF65_02468, LF65_05995, LF65_00737, LF65_03592, LF65_04712.
* L-Glutamate => L-Glutamine. ATP + L-Glutamate + Ammonia <=> ADP + Orthophosphate + L-Glutamine (R00253, EC 6.3.1.2). Catalysed by glutamine synthetase: LF65_00510, LF65_04715.
* L-Glutamine => Ammonia + L-Glutamate. L-Glutamine + H2O <=> L-Glutamate + Ammonia (R00256, EC 6.3.5.5). Catalysed by carbamoyl-phosphate synthase large subunit: LF65_00029; carbamoyl-phosphate synthase small subunit: LF65_00028.
* L-Glutamine => Carbamoyl phosphate. 2 ATP + L-Glutamine + HCO3- + H2O <=> 2 ADP + Orthophosphate + L-Glutamate + Carbamoyl phosphate (R00575, EC 6.3.5.5). Catalysed by carbamoyl-phosphate synthase large subunit: LF65_00029; carbamoyl-phosphate synthase small subunit: LF65_00028.
* 2-Oxoglutaramate => 2-Oxoglutarate. 2-Oxoglutaramate + H2O <=> 2-Oxoglutarate + Ammonia (R00269, EC 3.5.1.3). Catalysed by omega-amidase: LF65_04876, LF65_05360.
* L-Glutamine => D-Glucosamine 6-phosphate. L-Glutamine + D-Fructose 6-phosphate <=> L-Glutamate + D-Glucosamine 6-phosphate (R00768, EC 2.6.1.16). Catalysed by glutamine---fructose-6-phosphate transaminase (isomerizing): LF65_00287.
* L-Glutamine => 5-Phosphoribosylamine. 5-Phosphoribosylamine + Diphosphate + L-Glutamate <=> L-Glutamine + 5-Phospho-alpha-D-ribose 1-diphosphate + H2O (R01072, EC 2.4.2.14). Catalysed by amidophosphoribosyltransferase: LF65_01109.
* 2-Oxosuccinamate => Oxaloacetate. 2-Oxosuccinamate + H2O <=> Oxaloacetate + Ammonia (R00348, EC 3.5.1.3). Catalysed by omega-amidase: LF65_04876, LF65_05360.
* L-Aspartate <=> Oxaloacetate. L-Aspartate + 2-Oxoglutarate <=> Oxaloacetate + L-Glutamate (R00355, EC 2.6.1.1). Catalysed by aspartate aminotransferase: LF65_04839; aspartate aminotransferase: LF65_05343.
* L-Aspartate => Oxaloacetate. L-Aspartate + H2O + Oxygen <=> Oxaloacetate + Ammonia + Hydrogen peroxide (R00357, EC 1.4.3.16). Catalysed by L-aspartate oxidase: LF65_00874.
* L-Aspartate => L-Alanine. L-Aspartate <=> L-Alanine + CO2 (R00397, EC 4.1.1.12). Catalysed by aspartate 4-decarboxylase: LF65_02091.
* L-Asparagine => L-Aspartate. L-Asparagine + H2O <=> L-Aspartate + Ammonia (R00485, EC 3.5.1.1). Catalysed by L-asparaginase: LF65_03137.
* L-Aspartate => Fumarate. L-Aspartate <=> Fumarate + Ammonia (R00490, EC 4.3.1.1). Catalysed by aspartate ammonia-lyase: aspA (LF65_03706), LF65_03746, aspA (LF65_06340).
* L-Aspartate <=> D-Aspartate (R00491, EC 5.1.1.13). Catalysed by aspartate racemase: LF65_01577.
* L-Aspartate <=> L-Asparagine. ATP + L-Aspartate + L-Glutamine + H2O <=> AMP + Diphosphate + L-Asparagine + L-Glutamate (R00578, EC 6.3.5.4). Catalysed by asparagine synthase (glutamine-hydrolysing): LF65_01087, LF65_01164.
* L-Aspartate => N6-(1,2-Dicarboxyethyl)-AMP. GTP + IMP + L-Aspartate <=> GDP + Orthophosphate + N6-(1,2-Dicarboxyethyl)-AMP (R01135, EC 6.3.4.4). Catalysed by adenylosuccinate synthase: LF65_05754, LF65_02391.
* N6-(1,2-Dicarboxyethyl)-AMP => Fumarate. N6-(1,2-Dicarboxyethyl)-AMP <=> Fumarate + AMP (R01083, EC 4.3.2.2). Catalysed by adenylosuccinate lyase: LF65_01347.
* L-Aspartate => N-Carbamoyl-L-aspartate. Carbamoyl phosphate + L-Aspartate <=> Orthophosphate + N-Carbamoyl-L-aspartate (R01397, EC 2.1.3.2). Catalysed by aspartate carbamoyltransferase catalytic subunit: LF65_01052; aspartate carbamoyltransferase regulatory subunit: LF65_01053.
* L-Aspartate => N-(L-Arginino)succinate. ATP + L-Citrulline + L-Aspartate <=> AMP + Diphosphate + N-(L-Arginino)succinate (R01954, EC 6.3.4.5). Catalysed by argininosuccinate synthase: LF65_05043.
* N-(L-Arginino)succinate => Fumarate. N-(L-Arginino)succinate <=> Fumarate + L-Arginine (R01086, EC 4.3.2.1). Catalysed by argininosuccinate lyase: LF65_05044.

Compounds on the reference map, across all species:
Ammonia; Pyruvate; L-Glutamate; 2-Oxoglutarate; Oxaloacetate; L-Alanine; Succinate; L-Aspartate; L-Glutamine; Fumarate; L-Asparagine; Citrate; Carbamoyl phosphate; Succinate semialdehyde; 4-Aminobutanoate; D-Glucosamine 6-phosphate; D-Aspartate; N-Carbamoyl-L-aspartate; 2-Oxoglutaramate; N-Acetyl-L-aspartate; 2-Oxosuccinamate; 5-Phosphoribosylamine; N-(L-Arginino)succinate; N6-(1,2-Dicarboxyethyl)-AMP; (S)-1-Pyrroline-5-carboxylate; N-Acetylaspartylglutamate; beta-Citryl-L-glutamate; N-Acetylaspartylglutamylglutamate

Name of this pathway: Alanine, aspartate and glutamate metabolism - Clostridium beijerinckii NCIMB 14988
KEGG pathway cbei00250
Class: Metabolism > Amino acid metabolism

Related pathways:
* Glycolysis / Gluconeogenesis; Citrate cycle (TCA cycle); Arginine biosynthesis; Purine metabolism; Pyrimidine metabolism; Glycine, serine and threonine metabolism; Monobactam biosynthesis; Lysine biosynthesis; Arginine and proline metabolism; Histidine metabolism; beta-Alanine metabolism; Cyanoamino acid metabolism; D-Amino acid metabolism; Glutathione metabolism; Amino sugar and nucleotide sugar metabolism; Pyruvate metabolism; Glyoxylate and dicarboxylate metabolism; Butanoate metabolism; C5-Branched dibasic acid metabolism; Nicotinate and nicotinamide metabolism; Pantothenate and CoA biosynthesis; Porphyrin metabolism; Nitrogen metabolism
